AGORA2 Blautia nov ERR1022338: Valine, leucine, and isoleucine metabolism
Organism: Blautia nov ERR1022338
23 reactions and 17 genes.

reaction | equation | compartment | EC | gene rule | PMID
(R)-2,3-Dihydroxy-3-methylpentanoate:NADP+ oxidoreductase | (R)-2,3-Dihydroxy-3-methylpentanoate + Nicotinamide adenine dinucleotide phosphate <=> (R)-3-Hydroxy-3-methyl-2-oxopentanoate + proton + Nicotinamide adenine dinucleotide phosphate - reduced | cytosol | 1.1.1.86 | ERR1022338.contigs.RAST.CDS.911 | -
(S)-2-Aceto-2-hydroxybutanoate isomerase | (S)-2-Aceto-2-hydroxybutanoate <=> (R)-3-Hydroxy-3-methyl-2-oxopentanoate | cytosol | 1.1.1.86, 5.4.99.3 | ERR1022338.contigs.RAST.CDS.911 | -
dihydroxy-acid dehydratase (2,3-dihydroxy-3-methylbutanoate) | (R)-2,3-Dihydroxy-3-methylbutanoate => 3-methyl-2-oxobutanoate + Water | cytosol | 4.2.1.9 | ERR1022338.contigs.RAST.CDS.3273 | -
3-methyl-2-oxobutanoate synthase | 3-Carboxy-3-hydroxy-4-methylpentanoate + Coenzyme A + proton <=> 3-methyl-2-oxobutanoate + Acetyl-CoA + Water | cytosol | 2.3.3.13, 4.1.3.12 | ERR1022338.contigs.RAST.CDS.920 | -
Valine Transaminase | 2-Oxoglutarate + L-valine <=> 3-methyl-2-oxobutanoate + L-glutamate | cytosol | 2.6.1.42, 2.6.1.6 | ERR1022338.contigs.RAST.CDS.3396 | -
Isoleucine Transaminase | 2-Oxoglutarate + L-isoleucine <=> 3-methyl-2-oxopentanoate + L-glutamate | cytosol | 2.6.1.42 | ERR1022338.contigs.RAST.CDS.3396 | -
2-oxoisovalerate dehydrogenase (acylating; 3-methyl-2-oxopentanoate) | 3-methyl-2-oxopentanoate + Coenzyme A + Nicotinamide adenine dinucleotide => 2-methylbutanoyl-CoA(4-) + Carbon dioxide + Nicotinamide adenine dinucleotide - reduced | cytosol | 1.2.1.25 | - | -
Leucine Transaminase | 2-Oxoglutarate + L-leucine <=> 4-methyl-2-oxopentanoate + L-glutamate | cytosol | 2.6.1.42, 2.6.1.6, 2.6.1.67 | ERR1022338.contigs.RAST.CDS.3396 | -
2-oxoisovalerate dehydrogenase (acylating; 4-methyl-2-oxopentaoate) | 4-methyl-2-oxopentanoate + Coenzyme A + Nicotinamide adenine dinucleotide <=> Carbon dioxide + Isovaleryl-CoA + Nicotinamide adenine dinucleotide - reduced | cytosol | 1.2.1.25 | - | -
Dihydroxy-acid dehydratase (2,3-dihydroxy-3-methylpentanoate) | (R)-2,3-Dihydroxy-3-methylpentanoate => 3-methyl-2-oxopentanoate + Water | cytosol | 4.2.1.9 | ERR1022338.contigs.RAST.CDS.3273 | -
3 hydroxyisobutyrate dehydrogenase | 3-hydroxy-2-methylpropanoate + Nicotinamide adenine dinucleotide => 2-methyl-3-oxopropanoate + proton + Nicotinamide adenine dinucleotide - reduced | cytosol | 1.1.1.31 | ERR1022338.contigs.RAST.CDS.25 | -
methylmalonate-semialdehyde dehydrogenase | 2-methyl-3-oxopropanoate + Coenzyme A + Nicotinamide adenine dinucleotide => Carbon dioxide + Nicotinamide adenine dinucleotide - reduced + Propanoyl-CoA | cytosol | 1.2.1.27 | ERR1022338.contigs.RAST.CDS.1252 | -
3-isopropylmalate dehydrogenase (EC 1.1.1.85) | 3-Carboxy-2-hydroxy-4-methylpentanoate + Nicotinamide adenine dinucleotide <=> 3-Carboxy-4-methyl-2-oxopentanoate + proton + Nicotinamide adenine dinucleotide - reduced | cytosol | 1.1.1.85 | ERR1022338.contigs.RAST.CDS.3272 | -
3-isopropylmalate dehydratase | 3-Carboxy-2-hydroxy-4-methylpentanoate <=> 2-Isopropylmaleate + Water | cytosol | 4.2.1.33 | (ERR1022338.contigs.RAST.CDS.3838 or ERR1022338.contigs.RAST.CDS.3840) or (ERR1022338.contigs.RAST.CDS.3837 or ERR1022338.contigs.RAST.CDS.3839) or ((ERR1022338.contigs.RAST.CDS.3838 or ERR1022338.contigs.RAST.CDS.3840) and (ERR1022338.contigs.RAST.CDS.3839 or ERR1022338.contigs.RAST.CDS.3837)) | -
2-isopropylmalate hydratase | 2-Isopropylmaleate + Water <=> 3-Carboxy-3-hydroxy-4-methylpentanoate | cytosol | 4.2.1.33 | (ERR1022338.contigs.RAST.CDS.3838 or ERR1022338.contigs.RAST.CDS.3840) or (ERR1022338.contigs.RAST.CDS.3837 or ERR1022338.contigs.RAST.CDS.3839) or ((ERR1022338.contigs.RAST.CDS.3839 or ERR1022338.contigs.RAST.CDS.3837) and (ERR1022338.contigs.RAST.CDS.3840 or ERR1022338.contigs.RAST.CDS.3838)) | -
ketol-acid reductoisomerase (2,3-dihydroxy-3-methylbutanoate) | (R)-2,3-Dihydroxy-3-methylbutanoate + Nicotinamide adenine dinucleotide phosphate <=> (S)-2-Acetolactate + proton + Nicotinamide adenine dinucleotide phosphate - reduced | cytosol | 1.1.1.86 | ERR1022338.contigs.RAST.CDS.911 | -
2-Acetolactate pyruvate-lyase (carboxylating) | (S)-2-Acetolactate + Thiamine diphosphate <=> Hydroxy ethyl Thiamin diphosphate + Pyruvate | cytosol | 2.2.1.6 | (ERR1022338.contigs.RAST.CDS.2522 or ERR1022338.contigs.RAST.CDS.2700 or ERR1022338.contigs.RAST.CDS.3274) and (ERR1022338.contigs.RAST.CDS.910 or ERR1022338.contigs.RAST.CDS.2523) | -
(S)-2-Aceto-2-hydroxybutanoate pyruvate-lyase (carboxylating) | 2-Oxobutanoate + Hydroxy ethyl Thiamin diphosphate <=> (S)-2-Aceto-2-hydroxybutanoate + Thiamine diphosphate | cytosol | 2.2.1.6 | (ERR1022338.contigs.RAST.CDS.910 or ERR1022338.contigs.RAST.CDS.2523) and (ERR1022338.contigs.RAST.CDS.2522 or ERR1022338.contigs.RAST.CDS.3274 or ERR1022338.contigs.RAST.CDS.2700) | -
pyruvatethiamin diphosphate acetaldehydetransferase | proton + Pyruvate + Thiamine diphosphate => Carbon dioxide + Hydroxy ethyl Thiamin diphosphate | cytosol | 2.2.1.6 | (ERR1022338.contigs.RAST.CDS.910 or ERR1022338.contigs.RAST.CDS.2523) and (ERR1022338.contigs.RAST.CDS.2522 or ERR1022338.contigs.RAST.CDS.2700 or ERR1022338.contigs.RAST.CDS.3274) | -
(S)-2-Acetolactate isomerase | (S)-2-Acetolactate <=> 2-Oxo-3-hydroxyisovalerate | cytosol | 5.4.99.3, 1.1.1.86 | ERR1022338.contigs.RAST.CDS.911 | -
ketol-acid reductoisomerase (2,3-dihydroxy-3-methylbutanoate) | (R)-2,3-Dihydroxy-3-methylbutanoate + Nicotinamide adenine dinucleotide phosphate <=> 2-Oxo-3-hydroxyisovalerate + proton + Nicotinamide adenine dinucleotide phosphate - reduced | cytosol | 1.1.1.86 | ERR1022338.contigs.RAST.CDS.911 | -
methylmalonate-semialdehyde dehydrogenase (propanol) | Coenzyme A + Nicotinamide adenine dinucleotide + Propanal => proton + Nicotinamide adenine dinucleotide - reduced + Propanoyl-CoA | cytosol | 1.2.1.27 | ERR1022338.contigs.RAST.CDS.2402 | -
methylmalonate-semialdehyde dehydrogenase (malonic semialdehyde) | Coenzyme A + 3-oxopropanoate + Nicotinamide adenine dinucleotide => Acetyl-CoA + Carbon dioxide + Nicotinamide adenine dinucleotide - reduced | cytosol | 1.2.1.27 | ERR1022338.contigs.RAST.CDS.1252 | -

Genes: ERR1022338.contigs.RAST.CDS.911, ERR1022338.contigs.RAST.CDS.920, ERR1022338.contigs.RAST.CDS.910, ERR1022338.contigs.RAST.CDS.2523, ERR1022338.contigs.RAST.CDS.2522, ERR1022338.contigs.RAST.CDS.3274, ERR1022338.contigs.RAST.CDS.2700, ERR1022338.contigs.RAST.CDS.3273, ERR1022338.contigs.RAST.CDS.25, ERR1022338.contigs.RAST.CDS.3396, ERR1022338.contigs.RAST.CDS.3272, ERR1022338.contigs.RAST.CDS.3838, ERR1022338.contigs.RAST.CDS.3840, ERR1022338.contigs.RAST.CDS.3837, ERR1022338.contigs.RAST.CDS.3839, ERR1022338.contigs.RAST.CDS.1252, ERR1022338.contigs.RAST.CDS.2402